Model Exported from COBRA Toolbox (gksuraishkumar/SPUM): Fatty acid and Lipid (part 1 of 7)
Organism: an organism or community that the file does not name
1139 reactions and 797 genes.

- NAD+ + Butanal + CoA ⇌ NADH + H+ + Butanoyl-CoA in the cytoplasm. butanal:NAD+ oxidoreductase (CoA-acylating) (EC 1.2.1.10), encoded by COBRAProtein24 [BMD_3573].
- CoA + 3-Oxohexanoyl-CoA ⇌ Butanoyl-CoA + Acetyl-CoA in the cytoplasm. acetyl-CoA C-acetyltransferase (atoB)/acetyl-CoA acyltransferase (fadA) (EC 2.3.1.9, 2.3.1.16), encoded by COBRAProtein478 [BMD_5171] or COBRAProtein477 [BMD_4393] or COBRAProtein476 [BMD_2484] or COBRAProtein475 [BMD_2333] or COBRAProtein112 [BMD_4991].
- NAD+ + CoA + Acetaldehyde ⇌ NADH + H+ + Acetyl-CoA in the cytoplasm. acetaldehyde:NAD+ oxidoreductase (CoA-acetylating) (EC 1.2.1.10), encoded by COBRAProtein24 [BMD_3573].
- Acetyl-CoA + Glycine ⇌ CoA + L-2-Amino-3-oxobutanoicacid in the cytoplasm. glycine C-acetyltransferase (EC 2.3.1.29), encoded by COBRAProtein53 [BMD_1540].
- Acetyl-CoA + L-Serine ⇌ CoA + O-Acetyl-L-serine in the cytoplasm. serine O-acetyltransferase (EC 2.3.1.30), encoded by COBRAProtein60 [BMD_0112] or COBRAProtein61 [BMD_1111].
- O-Acetyl-L-serine + Hydrogensulfide → H+ + Acetate + L-Cysteine in the cytoplasm. cysteine synthase A (cysK) (EC 2.5.1.47), encoded by COBRAProtein63 [BMD_4826] or COBRAProtein62 [BMD_0092].
- H2O + N6-Acetyl-LL-2,6-diaminoheptanedioate ⇌ Acetate + LL-2,6-Diaminoheptanedioate in the cytoplasm. N6-Acetyl-LL-2,6-diaminoheptanedioate amidohydrolase (EC 3.5.1.47), encoded by COBRAProtein124 [BMD_1311].
- H2O + N-Acetylornithine ⇌ Acetate + L-Ornithine in the cytoplasm. acetylornithine deacetylase (EC 3.5.1.16), encoded by COBRAProtein134 [BMD_4027].
- ATP + CoA + Acetate → AMP + Diphosphate + Acetyl-CoA in the cytoplasm. acetyl-CoA synthetase (acs) (EC 6.2.1.1), encoded by COBRAProtein261 [BMD_4798] or COBRAProtein260 [BMD_2437].
- H2O + Acetyl-CoA + 3-Methyl-2-oxobutanoicacid → H+ + CoA + (2S)-2-Isopropylmalate in the cytoplasm. 2-isopropylmalate synthase (leuA) (EC 2.3.3.13), encoded by COBRAProtein108 [BMD_4683].
- (2S)-2-Isopropylmalate ⇌ H2O + 2-Isopropylmaleate in the cytoplasm. 3-isopropylmalate/(R)-2-methylmalate dehydratase (leuC and leuD) (EC 4.2.1.33), encoded by COBRAProtein95 [BMD_4681] and COBRAProtein94 [BMD_4680].
- H2O + 2-Isopropylmaleate ⇌ (2R,3S)-3-Isopropylmalate in the cytoplasm. 3-isopropylmalate/(R)-2-methylmalate dehydratase (leuC and leuD) (EC 4.2.1.33), encoded by COBRAProtein95 [BMD_4681] and COBRAProtein94 [BMD_4680].
- NAD+ + (2R,3S)-3-Isopropylmalate → NADH + H+ + (2S)-2-Isopropyl-3-oxosuccinate in the cytoplasm. 3-isopropylmalate dehydrogenase (leuB) (EC 1.1.1.85), encoded by COBRAProtein97 [BMD_4682] or COBRAProtein96 [BMD_1601]. PMID 670223.
- H+ + (2S)-2-Isopropyl-3-oxosuccinate → CO2 + 4-Methyl-2-oxopentanoate in the cytoplasm. spontaneous, no gene assigned.
- L-Glutamate + 4-Methyl-2-oxopentanoate ⇌ 2-Oxoglutarate + L-Leucine in the cytoplasm. branched-chain amino acid aminotransferase (EC 2.6.1.42), encoded by COBRAProtein105 [BMD_2502]. PMID 670223.
- L-Aspartate + 2-Oxoglutarate ⇌ L-Glutamate + Oxaloacetate in the cytoplasm. aspartate aminotransferase (aspB) (EC 2.6.1.1), encoded by COBRAProtein10 [BMD_1378].
- 2-Oxoglutarate + 4-Aminobutanoate ⇌ L-Glutamate + Succinatesemialdehyde in the cytoplasm. 4-aminobutyrate aminotransferase (gabT) / (S)-3-amino-2-methylpropionate transaminase (puuE) (EC 2.6.1.19), encoded by COBRAProtein16 [BMD_4063] or COBRAProtein15 [BMD_2335] or COBRAProtein13 [BMD_0945] or COBRAProtein14 [BMD_1076].
- NAD+ + H2O + L-Glutamate → Ammonia + NADH + H+ + 2-Oxoglutarate in the cytoplasm. glutamate dehydrogenase (NAD) (gudB, rocG) (EC 1.4.1.4), encoded by COBRAProtein20 [BMD_4340] or COBRAProtein19 [BMD_2413]. PMID 28736, 99144, 6806243.
- L-Glutamate + 3-Phosphonooxypyruvate ⇌ 2-Oxoglutarate + O-Phospho-L-serine in the cytoplasm. phosphoserine aminotransferase (EC 2.6.1.52), encoded by COBRAProtein45 [BMD_0588].
- H2O + O-Phospho-L-serine → Orthophosphate + L-Serine in the cytoplasm. phosphoserine phosphatase (rsbP) (EC 3.1.3.3), encoded by COBRAProtein48 [BMD_1529] or COBRAProtein46 [BMD_0226] or COBRAProtein47 [BMD_0230].
- L-Serine → Pyruvate + Ammonia in the cytoplasm. L-serine dehydratase (sdaA) or threonine dehydratase ( ilvA, tdcB) (EC 4.3.1.17, 4.3.1.19), encoded by (COBRAProtein50 [BMD_4214] and COBRAProtein49 [BMD_4213]) or COBRAProtein42 [BMD_4043].
- 2 Pyruvate + H+ → CO2 + (S)-2-Acetolactate in the cytoplasm. acetolactate synthase (EC 2.2.1.6), no gene assigned.
- (S)-2-Acetolactate ⇌ 3-Hydroxy-3-methyl-2-oxobutanoicacid in the cytoplasm. ketol-acid reductoisomerase (EC 1.1.1.86), encoded by COBRAProtein103 [BMD_4684].
- H+ + NADPH + 3-Hydroxy-3-methyl-2-oxobutanoicacid ⇌ NADP+ + 2,3-dihydroxy-3-methylbutanoicacid in the cytoplasm. ketol-acid reductoisomerase (EC 1.1.1.86), encoded by COBRAProtein103 [BMD_4684].
- 2,3-dihydroxy-3-methylbutanoicacid → H2O + 3-Methyl-2-oxobutanoicacid in the cytoplasm. dihydroxy-acid dehydratase III (EC 4.2.1.9), encoded by COBRAProtein104 [BMD_2497].
- L-Glutamate + 3-Methyl-2-oxobutanoicacid ⇌ 2-Oxoglutarate + L-Valine in the cytoplasm. L-valine:2-oxoglutarate aminotransferase (EC 2.6.1.42), encoded by COBRAProtein105 [BMD_2502].
- 2-Oxoglutarate + L-Cysteine ⇌ L-Glutamate + Mercaptopyruvate in the cytoplasm. aspartate aminotransferase (EC 2.6.1.1), encoded by COBRAProtein10 [BMD_1378].
- H2O + L-Glutamate + NADP+ → Ammonia + H+ + 2-Oxoglutarate + NADPH in the cytoplasm. glutamate dehydrogenase(NADP) (EC 1.4.1.4), encoded by COBRAProtein26 [BMD_1700]. Closed in the default model.
- L-Glutamate + (S)-3-Methyl-2-oxopentanoicacid ⇌ 2-Oxoglutarate + L-Isoleucine in the cytoplasm. branched-chain amino acid aminotransferase (EC 2.6.1.42), encoded by COBRAProtein105 [BMD_2502].
- L-Glutamate + N-Acetyl-L-glutamate5-semialdehyde ⇌ 2-Oxoglutarate + N-Acetylornithine in the cytoplasm. acetylornithine aminotransferase (EC 2.6.1.11), encoded by COBRAProtein133 [BMD_0681].
- 2-Oxoglutarate + L-Ornithine → L-Glutamate + L-Glutamate 5-semialdehyde in the cytoplasm. ornithine-oxo-acid transaminase (EC 2.6.1.13), encoded by COBRAProtein144 [BMD_0663].
- NAD+ + H2O + L-Glutamate 5-semialdehyde ⇌ NADH + 2 H+ + L-Glutamate in the cytoplasm. 1-pyrroline-5-carboxylate dehydrogenase (putA) (EC 1.2.1.88), encoded by COBRAProtein146 [BMD_3813] or COBRAProtein145 [BMD_0662]. PMID 6420390, 15927046.
- L-Glutamate + L-Aspartate4-semialdehyde → 2-Oxoglutarate + L-2,4-Diaminobutanoate in the cytoplasm. diaminobutyrate-2-oxoglutarate transaminase (EC 2.6.1.76), encoded by COBRAProtein38 [BMD_4054].
- 2-Oxoglutarate + L-erythro-4-Hydroxyglutamate → L-Glutamate + D-4-Hydroxy-2-oxoglutarate in the cytoplasm. aspartate aminotransferase (EC 2.6.1.1), encoded by COBRAProtein10 [BMD_1378].
- L-Glutamate + N-Acetyl-L-2-amino-6-oxopimelate → 2-Oxoglutarate + N6-Acetyl-LL-2,6-diaminoheptanedioate in the cytoplasm. aminotransferase (patA) (EC 2.6.1.0), encoded by COBRAProtein122 [BMD_1292].
- L-Glutamate + 3-(Imidazol-4-yl)-2-oxopropylphosphate ⇌ 2-Oxoglutarate + L-Histidinolphosphate in the cytoplasm. histidinol-phosphate aminotransferase (hisC) (EC 2.6.1.9), encoded by COBRAProtein170 [BMD_4304].
- L-Glutamate + Phenylpyruvate ⇌ 2-Oxoglutarate + L-Phenylalanine in the cytoplasm. histidinol-phosphate aminotransferase (hisC)/aspartate aminotransferase (aspB) (EC 2.6.1.9, 2.6.1.1), encoded by COBRAProtein170 [BMD_4304] or COBRAProtein10 [BMD_1378].
- L-Glutamate + 3-(4-Hydroxyphenyl)pyruvate ⇌ 2-Oxoglutarate + L-Tyrosine in the cytoplasm. histidinol-phosphate aminotransferase (hisC)/aspartate aminotransferase (aspB) (EC 2.6.1.9, 2.6.1.1), encoded by COBRAProtein170 [BMD_4304] or COBRAProtein10 [BMD_1378].
- Phenylpyruvate + D-Glutamate ⇌ 2-Oxoglutarate + D-Phenylalanine in the cytoplasm. D-alanine transaminase (EC 2.6.1.21), encoded by COBRAProtein158 [BMD_4023].
- L-Glutamate + 4-Methylthio-2-oxobutanoicacid ⇌ 2-Oxoglutarate + L-Methionine in the cytoplasm. aminotransferase (EC 2.6.1.0), encoded by COBRAProtein222 [BMD_4934] or COBRAProtein221 [BMD_4403].
- 2-Oxoglutarate + L-Ornithine → H2O + H+ + L-Glutamate + 3,4-Dihydro-2H-Pyrrole-2-carboxylate in the cytoplasm. ornithine-oxo-acid transaminase (EC 2.6.1.13), encoded by COBRAProtein144 [BMD_0663]. Closed in the default model.
- L-Glutamate + N-Acetylornithine ⇌ N-Acetyl-L-glutamate + L-Ornithine in the cytoplasm. glutamate N-acetyltransferase / amino-acid N-acetyltransferase (EC 2.3.1.35), encoded by COBRAProtein130 [BMD_0679].
- ATP + N-Acetyl-L-glutamate → ADP + N-Acetyl-L-glutamate5-phosphate in the cytoplasm. acetylglutamate kinase (EC 2.7.2.8), encoded by COBRAProtein131 [BMD_0680].
- H+ + NADPH + N-Acetyl-L-glutamate5-phosphate → NADP+ + Orthophosphate + N-Acetyl-L-glutamate5-semialdehyde in the cytoplasm. N-acetyl-gamma-glutamyl-phosphate reductase (EC 1.2.1.38), encoded by COBRAProtein132 [BMD_0678].
- Carbamoylphosphate + L-Ornithine ⇌ H+ + Orthophosphate + L-Citrulline in the cytoplasm. ornithine carbamoyltransferase (EC 2.1.3.3), encoded by COBRAProtein135 [BMD_0684].
- L-Aspartate + ATP + L-Citrulline → H+ + AMP + Diphosphate + N-(L-Arginino)succinate in the cytoplasm. argininosuccinate synthase (argG) (EC 6.3.4.5), encoded by COBRAProtein136 [BMD_4776].
- N-(L-Arginino)succinate ⇌ Fumarate + L-Arginine in the cytoplasm. argininosuccinate lyase (argH) (EC 4.3.2.1), encoded by COBRAProtein137 [BMD_4775].
- H2O + L-Arginine → L-Ornithine + Urea in the cytoplasm. arginase (rocF) (EC 3.5.3.1), encoded by COBRAProtein139 [BMD_3891] or COBRAProtein138 [BMD_0185].
- Putrescine + Urea ⇌ H2O + Agmatine in the cytoplasm. agmatinase (speB) (EC 3.5.3.11), encoded by COBRAProtein162 [BMD_5177] or COBRAProtein161 [BMD_2214].
- H2O + 2 H+ + Urea → 2 Ammonia + CO2 in the cytoplasm. urease (EC 3.5.1.5), encoded by COBRAProtein697 [BMD_2991] and COBRAProtein696 [BMD_2990] and COBRAProtein695 [BMD_2989].
- Urea [extracellular] ⇌ Urea [cytoplasm]. Rt_bm00997, no gene assigned.
- H+_e [extracellular] + L-Arginine_e [extracellular] ⇌ H+ [cytoplasm] + L-Arginine [cytoplasm]. L-arginine transport in via proton symport, encoded by COBRAProtein942 [BMD_2806] or COBRAProtein937 [BMD_1577] or COBRAProtein938 [BMD_2021] or COBRAProtein939 [BMD_2022] or COBRAProtein936 [BMD_1576] or COBRAProtein935 [BMD_1575] or COBRAProtein940 [BMD_2023] or COBRAProtein941 [BMD_2024].
- 0.25915 L-Alanine + 0.01567 NAD+ + 56.82 H2O + 0.143721 L-Aspartate + 56.8905 ATP + 0.25287 L-Glutamine + 0.00452 AMP + 0.14373 L-Asparagine + 0.25287 L-Glutamate + 0.00091 NADP+ + 0.0002 NADPH + 0.18095 L-Threonine + 0.20994 L-Serine + 0.396288 Glycine + 0.05504 L-Cysteine + 0.11005 L-Methionine + 0.26204 L-Isoleucine + 0.29797 L-Valine + 0.33635 L-Leucine + 0.31373 L-Lysine + 0.14372 L-Arginine + 0.156032 L-Proline + 0.079349 L-Histidine + 0.05277 L-Tryptophan + 0.17083 L-Phenylalanine + 0.10761 L-Tyrosine + 0.05183 UTP + 0.07836 GTP + 0.00023 Menaquinol8 + 0.0493 CTP + 0.00099 CMP + 0.00036 10-Formyltetrahydrofolate + 0.00336 Fe3+ + 0.00019 GDP + 0.00051 GMP + 0.01443 dATP + 0.00923 dGTP + 0.00025 CDP + 0.00923 dCTP + 0.01443 dTTP + 0.0312 Calcium + 0.3886 Potassium + 0.0992 Magnesium + 0.07373 Lipid composition of B. subtilis + 0.00194 Lipoteichoic acid content + 0.2716 Cell wall of B. subtilis → 56.82 H+ + 0.28628 Diphosphate + 56.82 ADP + 56.8058 Orthophosphate in the cytoplasm. biomass, no gene assigned.
- Succinate + FAD ⇌ Fumarate + FADH2 in the cytoplasm. succinate:acceptor oxidoreductase (EC 1.3.5.1, 1.3.5.4), encoded by COBRAProtein280 [BMD_4711] and COBRAProtein279 [BMD_4710] and COBRAProtein278 [BMD_4709]. PMID 2450541, 193830, 9741972, 17086410.
- H2O + Fumarate ⇌ (S)-Malate in the cytoplasm. fumarate hydratase (EC 4.2.1.2), encoded by COBRAProtein282 [BMD_2279] or COBRAProtein281 [BMD_0387]. PMID 3118900, 3122782, 8425537, 13620658.
- NAD+ + (S)-Malate ⇌ NADH + H+ + Oxaloacetate in the cytoplasm. malate dehydrogenase (EC 1.1.1.37), encoded by COBRAProtein284 [BMD_4754] or COBRAProtein283 [BMD_3656].
- Oxaloacetate + L-erythro-4-Hydroxyglutamate → D-4-Hydroxy-2-oxoglutarate + D-Aspartate in the cytoplasm. D-alanine transaminase (EC 2.6.1.21), encoded by COBRAProtein158 [BMD_4023].
- ATP + Oxaloacetate → CO2 + ADP + Phosphoenolpyruvate in the cytoplasm. phosphoenolpyruvate carboxykinase (EC 4.1.1.49), encoded by COBRAProtein267 [BMD_4848].
- H2O + Phosphoenolpyruvate + D-Erythrose4-phosphate ⇌ Orthophosphate + 2-Dehydro-3-deoxy-D-arabino-heptonate7-phosphate in the cytoplasm. 3-deoxy-7-phosphoheptulonate synthase (aroA) (EC 2.5.1.54), encoded by COBRAProtein182 [BMD_4805] or COBRAProtein181 [BMD_3030].
- 2-Dehydro-3-deoxy-D-arabino-heptonate7-phosphate ⇌ Orthophosphate + 3-Dehydroquinate in the cytoplasm. 3-dehydroquinate synthase (aroC) (EC 4.2.3.4), encoded by COBRAProtein183 [BMD_4311].
- 3-Dehydroquinate ⇌ H2O + 3-Dehydroshikimate in the cytoplasm. 3-dehydroquinate dehydratase I/II (EC 4.2.1.10), encoded by COBRAProtein186 [BMD_4460] or COBRAProtein184 [BMD_0955] or COBRAProtein185 [BMD_3605].
- Phosphoenolpyruvate + Shikimate3-phosphate ⇌ Orthophosphate + 5-O-(1-Carboxyvinyl)-3-phosphoshikimate in the cytoplasm. 3-phosphoshikimate 1-carboxyvinyltransferase (aroA) (EC 2.5.1.19), encoded by COBRAProtein190 [BMD_4302] or COBRAProtein189 [BMD_3027].
- 5-O-(1-Carboxyvinyl)-3-phosphoshikimate → Orthophosphate + Chorismate in the cytoplasm. chorismate synthase (EC 4.2.3.5), encoded by COBRAProtein192 [BMD_4312] or COBRAProtein191 [BMD_3029].
- Chorismate → Prephenate in the cytoplasm. 3-deoxy-7-phosphoheptulonate synthase / chorismate mutase (aroG, aroA) (EC 5.4.99.5), encoded by COBRAProtein182 [BMD_4805] or COBRAProtein200 [BMD_4642] or COBRAProtein181 [BMD_3030].
- H+ + Prephenate → H2O + CO2 + Phenylpyruvate in the cytoplasm. prephenate hydro-lyase (decarboxylating; phenylpyruvate-forming) (EC 4.2.1.51), encoded by COBRAProtein201 [BMD_4641].
- NAD+ + Prephenate → NADH + CO2 + 3-(4-Hydroxyphenyl)pyruvate in the cytoplasm. prephenate dehydrogenase (tyrA2) (EC 1.3.1.12), encoded by COBRAProtein202 [BMD_4303].
- Ammonia + Chorismate ⇌ H2O + Pyruvate + H+ + Anthranilate in the cytoplasm. anthranilate synthase component I (EC 4.1.3.27), encoded by COBRAProtein193 [BMD_4310].
- Pyruvate + H+ + L-Glutamate + Anthranilate → L-Glutamine + Chorismate in the cytoplasm. anthranilate synthase component I (EC 4.1.3.27), encoded by COBRAProtein193 [BMD_4310].
- L-Glutamine + Chorismate → L-Glutamate + 4-Amino-4-deoxychorismate in the cytoplasm. para-aminobenzoate synthetase (EC 2.6.1.85), encoded by COBRAProtein591 [BMD_0094] and COBRAProtein590 [BMD_0093].
- 4-Amino-4-deoxychorismate → Pyruvate + H+ + 4-Aminobenzoate in the cytoplasm. 4-amino-4-deoxychorismate pyruvate-lyase (EC 4.1.3.38), encoded by COBRAProtein592 [BMD_0095].
- 2-Amino-4-hydroxy-6-hydroxymethyl-7,8-dihydropteridine + 4-Aminobenzoate → H2O + Dihydropteroate in the cytoplasm. dihydropteroate synthase (folP) (EC 2.5.1.15), encoded by COBRAProtein593 [BMD_0823].
- ATP + L-Glutamate + Dihydropteroate → H+ + ADP + Orthophosphate + Dihydrofolate in the cytoplasm. dihydrofolate synthase / folylpolyglutamate synthase (EC 6.3.2.12, 6.3.2.17), encoded by COBRAProtein594 [BMD_4662].
- NADP+ + Dihydrofolate ⇌ H+ + NADPH + Folate in the cytoplasm. dihydrofolate reductase (EC 1.5.1.3), encoded by COBRAProtein595 [BMD_4044].
- H+ + NADPH + Dihydrofolate ⇌ NADP+ + Tetrahydrofolate in the cytoplasm. dihydrofolate reductase (EC 1.5.1.3), encoded by COBRAProtein595 [BMD_4044].
- L-Serine + Tetrahydrofolate ⇌ H2O + Glycine + 5,10-Methylenetetrahydrofolate in the cytoplasm. glycine hydroxymethyltransferase (EC 2.1.2.1), encoded by COBRAProtein52 [BMD_5146].
- H+ + Glycine + Lipoylprotein → CO2 + S-Aminomethyldihydrolipoylprotein in the cytoplasm. glycine dehydrogenase (EC 1.4.4.2), encoded by COBRAProtein55 [BMD_4470] and COBRAProtein54 [BMD_4469].
- Tetrahydrofolate + S-Aminomethyldihydrolipoylprotein → Ammonia + 5,10-Methylenetetrahydrofolate + Dihydrolipoylprotein in the cytoplasm. aminomethyltransferase (EC 2.1.2.10), encoded by COBRAProtein56 [BMD_4471].
- NAD+ + Dihydrolipoylprotein → NADH + H+ + Lipoylprotein in the cytoplasm. dihydrolipoamide dehydrogenase (EC 1.8.1.4), encoded by COBRAProtein59 [BMD_4426] or COBRAProtein58 [BMD_1875] or COBRAProtein57 [BMD_1329].
- H2O + 5,10-Methylenetetrahydrofolate + 3-Methyl-2-oxobutanoicacid → Tetrahydrofolate + 2-Dehydropantoate in the cytoplasm. 3-methyl-2-oxobutanoate hydroxymethyltransferase (EC 2.1.2.11), encoded by COBRAProtein554 [BMD_1371].
- H+ + NADPH + 2-Dehydropantoate → NADP+ + (R)-Pantoate in the cytoplasm. 2-dehydropantoate 2-reductase (panE, apbA) (EC 1.1.1.169), encoded by COBRAProtein557 [BMD_4274] or COBRAProtein555 [BMD_1962] or COBRAProtein556 [BMD_3607].
- ATP + beta-Alanine + (R)-Pantoate → H+ + AMP + Diphosphate + Pantothenate in the cytoplasm. pantoate-beta-alanine ligase (EC 6.3.2.1), encoded by COBRAProtein559 [BMD_1372].
- ATP + Pantothenate → H+ + ADP + D-4-Phosphopantothenate in the cytoplasm. type III pantothenate kinase (EC 2.7.1.33), encoded by COBRAProtein560 [BMD_0090].
- L-Cysteine + CTP + D-4-Phosphopantothenate → H+ + Diphosphate + CMP + (R)-4-Phosphopantothenoyl-L-cysteine in the cytoplasm. phosphopantothenoylcysteine decarboxylase / phosphopantothenate-cysteine ligase (EC 6.3.2.5), encoded by COBRAProtein561 [BMD_4229].
- H+ + (R)-4-Phosphopantothenoyl-L-cysteine → CO2 + Pantetheine4-phosphate in the cytoplasm. phosphopantothenoylcysteine decarboxylase / phosphopantothenate-cysteine ligase (EC 4.1.1.36), encoded by COBRAProtein561 [BMD_4229].
- H+ + ATP + Pantetheine4-phosphate → Diphosphate + Dephospho-CoA in the cytoplasm. ATP:pantetheine-4'-phosphate adenylyltransferase (EC 2.7.7.3), encoded by COBRAProtein562 [BMD_4287].
- ATP + Dephospho-CoA → H+ + CoA + ADP in the cytoplasm. dephospho-CoA kinase (coaE) (EC 2.7.1.24), encoded by COBRAProtein563 [BMD_4747].
- ATP + L-Cysteine + D-4-Phosphopantothenate → H+ + AMP + Diphosphate + (R)-4-Phosphopantothenoyl-L-cysteine in the cytoplasm. phosphopantothenoylcysteine decarboxylase / phosphopantothenate-cysteine ligase (EC 6.3.2.5), encoded by COBRAProtein561 [BMD_4229].
- 2 H+ + ATP + L-Glutamate + Tetrahydrofolate → ADP + Orthophosphate + Tetrahydrofolyl-[Glu](2) in the cytoplasm. folylpolyglutamate synthase (EC 6.3.2.17), encoded by COBRAProtein594 [BMD_4662].
- ATP + L-Glutamate + Tetrahydrofolyl-[Glu](2) ⇌ ADP + Orthophosphate + Tetrahydrofolyl-[Glu](3) in the cytoplasm. folylpolyglutamate synthase (EC 6.3.2.17), encoded by COBRAProtein594 [BMD_4662].
- ATP + Tetrahydrofolate + Formate → ADP + Orthophosphate + 10-Formyltetrahydrofolate in the cytoplasm. Formate:tetrahydrofolate ligase (ADP-forming) (EC 6.3.4.3), encoded by COBRAProtein599 [BMD_1938].
- H+ + 10-Formyltetrahydrofolate ⇌ H2O + 5,10-Methenyltetrahydrofolate in the cytoplasm. methylenetetrahydrofolate dehydrogenase (NADP+) / methenyltetrahydrofolate cyclohydrolase (EC 3.5.4.9), encoded by COBRAProtein600 [BMD_2060].
- H2O + 5-Phosphoribosylglycinamide + 5,10-Methenyltetrahydrofolate → 2 H+ + Tetrahydrofolate + 5-Phosphoribosyl-N-formylglycinamide in the cytoplasm. phosphoribosylglycinamide formyltransferase 1 (EC 2.1.2.2), encoded by COBRAProtein596 [BMD_0280].
- 5-Phosphoribosylglycinamide + 10-Formyltetrahydrofolate ⇌ H+ + Tetrahydrofolate + 5-Phosphoribosyl-N-formylglycinamide in the cytoplasm. phosphoribosylglycinamide formyltransferase 1 (EC 2.1.2.2), encoded by COBRAProtein596 [BMD_0280].
- H2O + ATP + L-Glutamine + 5-Phosphoribosyl-N-formylglycinamide → H+ + L-Glutamate + ADP + Orthophosphate + 2-(Formamido)-N1-(5-phosphoribosyl)acetamidine in the cytoplasm. phosphoribosylformylglycinamidine synthase (EC 6.3.5.3), encoded by COBRAProtein662 [BMD_0277] and COBRAProtein661 [BMD_0276] and COBRAProtein660 [BMD_0275].
- ATP + 2-(Formamido)-N1-(5-phosphoribosyl)acetamidine → H+ + ADP + Orthophosphate + Aminoimidazoleribotide in the cytoplasm. phosphoribosylformylglycinamidine cyclo-ligase (EC 6.3.3.1), encoded by COBRAProtein663 [BMD_0279].
- ATP + HCO3- + Aminoimidazoleribotide → H+ + ADP + Orthophosphate + 5-Carboxyamino-1-(5-phospho-D-ribosyl)imidazole in the cytoplasm. 5-(carboxyamino)imidazole ribonucleotide mutase (EC 6.3.4.18), encoded by COBRAProtein665 [BMD_0272].
- 5-Carboxyamino-1-(5-phospho-D-ribosyl)imidazole ⇌ 1-(5-Phospho-D-ribosyl)-5-amino-4-imidazolecarboxylate in the cytoplasm. 5-(carboxyamino)imidazole ribonucleotide mutase (EC 5.4.99.18), encoded by COBRAProtein664 [BMD_0271].
- L-Aspartate + ATP + 1-(5-Phospho-D-ribosyl)-5-amino-4-imidazolecarboxylate ⇌ H+ + ADP + Orthophosphate + 1-(5-Phosphoribosyl)-5-amino-4-(N-succinocarboxamide)-imidazole in the cytoplasm. phosphoribosylaminoimidazole-succinocarboxamide synthase (purC) (EC 6.3.2.6), encoded by COBRAProtein666 [BMD_0274].
- 1-(5-Phosphoribosyl)-5-amino-4-(N-succinocarboxamide)-imidazole ⇌ Fumarate + 1-(5-Phosphoribosyl)-5-amino-4-imidazolecarboxamide in the cytoplasm. adenylosuccinate lyase (purB) (EC 4.3.2.2), encoded by COBRAProtein667 [BMD_0273].
- Diphosphate + 1-(5-Phosphoribosyl)-5-amino-4-imidazolecarboxamide ⇌ 5-Phospho-alpha-D-ribose1-diphosphate + 5-Amino-4-imidazolecarboxyamide in the cytoplasm. adenine phosphoribosyltransferase (EC 2.4.2.7), encoded by COBRAProtein668 [BMD_4618].
- Diphosphate + Phosphoribosyl-ATP ⇌ ATP + 5-Phospho-alpha-D-ribose1-diphosphate in the cytoplasm. ATP phosphoribosyltransferase (EC 2.4.2.17), encoded by COBRAProtein164 [BMD_5058].
- 5-Phospho-alpha-D-ribose1-diphosphate + Anthranilate → Diphosphate + N-(5-Phospho-D-ribosyl)anthranilate in the cytoplasm. anthranilate phosphoribosyltransferase (EC 2.4.2.18), encoded by COBRAProtein195 [BMD_4309] or COBRAProtein194 [BMD_2992].
- N-(5-Phospho-D-ribosyl)anthranilate → 1-(2-Carboxyphenylamino)-1-deoxy-D-ribulose5-phosphate in the cytoplasm. phosphoribosylanthranilate isomerase (EC 5.3.1.24), encoded by COBRAProtein196 [BMD_4307].
- H+ + 1-(2-Carboxyphenylamino)-1-deoxy-D-ribulose5-phosphate → H2O + CO2 + Indoleglycerolphosphate in the cytoplasm. indole-3-glycerol phosphate synthase (EC 4.1.1.48), encoded by COBRAProtein197 [BMD_4308].
- L-Serine + Indoleglycerolphosphate → H2O + D-Glyceraldehyde3-phosphate + L-Tryptophan in the cytoplasm. tryptophan synthase (EC 4.2.1.20), encoded by COBRAProtein198 [BMD_4305] and COBRAProtein199 [BMD_4306].
- Indoleglycerolphosphate ⇌ D-Glyceraldehyde3-phosphate + Indole in the cytoplasm. (1S,2R)-1-C-(indol-3-yl)glycerol 3-phosphate D-glyceraldehyde-3-phosphate-lyase (EC 4.2.1.20), encoded by COBRAProtein198 [BMD_4305] and COBRAProtein199 [BMD_4306].
- L-Serine + Indole ⇌ H2O + L-Tryptophan in the cytoplasm. L-serine hydro-lyase (adding indole; L-tryptophan-forming) (EC 4.2.1.20), encoded by COBRAProtein198 [BMD_4305] and COBRAProtein199 [BMD_4306].
- O2 + L-Tryptophan → L-Formylkynurenine in the cytoplasm. L-tryptophan:oxygen 2,3-oxidoreductase (decyclizing) (EC 1.13.11.11), encoded by COBRAProtein204 [BMD_3568].
- H2O + L-Formylkynurenine → L-Alanine + H+ + Formylanthranilate in the cytoplasm. formylkynurenine hydrolase (EC 3.7.1.3), encoded by COBRAProtein205 [BMD_3566].
- L-Alanine + NAD+ + H2O → Pyruvate + Ammonia + NADH + H+ in the cytoplasm. alanine dehydrogenase (ald) (EC 1.4.1.1), encoded by COBRAProtein2 [BMD_5199] or COBRAProtein1 [BMD_4773]. PMID 12375815.
- Pyruvate + H+ + 2-Oxobutanoate → CO2 + (S)-2-Aceto-2-hydroxybutanoate in the cytoplasm. acetolactate synthase (EC 2.2.1.6), no gene assigned.
- (S)-2-Aceto-2-hydroxybutanoate ⇌ (R)-3-Hydroxy-3-methyl-2-oxopentanoate in the cytoplasm. ketol-acid reductoisomerase (EC 1.1.1.86), encoded by COBRAProtein103 [BMD_4684].
- H+ + NADPH + (R)-3-Hydroxy-3-methyl-2-oxopentanoate ⇌ NADP+ + (R)-2,3-Dihydroxy-3-methylpentanoate in the cytoplasm. ketol-acid reductoisomerase (EC 1.1.1.86), encoded by COBRAProtein103 [BMD_4684].
- (R)-2,3-Dihydroxy-3-methylpentanoate → H2O + (S)-3-Methyl-2-oxopentanoicacid in the cytoplasm. dihydroxy-acid dehydratase I (EC 4.2.1.9), encoded by COBRAProtein104 [BMD_2497].
- Ammonia + NADH + H+ + (S)-3-Methyl-2-oxopentanoicacid → NAD+ + H2O + L-Isoleucine in the cytoplasm. leucine dehydrogenase (EC 1.4.1.9), encoded by COBRAProtein106 [BMD_4428].
- H+_e [extracellular] + L-Isoleucine_e [extracellular] ⇌ H+ [cytoplasm] + L-Isoleucine [cytoplasm]. Branched chain amino acid:H+ symporter (Isoleucine), encoded by COBRAProtein946 [BMD_2938] and COBRAProtein947 [BMD_2939] and COBRAProtein948 [BMD_2940] and COBRAProtein949 [BMD_2941] and COBRAProtein950 [BMD_2942].
- (S)-3-Methyl-2-oxopentanoicacid + Thiamindiphosphate → CO2 + 2-Methyl-1-hydroxybutyl-ThPP in the cytoplasm. 3-methyl-2-oxobutanoate dehydrogenase (2-methylpropanoyl-transferring) (EC 1.2.4.4), encoded by COBRAProtein1053 [BMD_4424] or COBRAProtein1054 [BMD_4425].
- EnzymeN6-(lipoyl)lysine + 2-Methyl-1-hydroxybutyl-ThPP → Thiamindiphosphate + [Dihydrolipoyllysine-residue(2-methylpropanoyl)transferase]S-(2-methylbutanoyl)dihydrolipoyllysine in the cytoplasm. 3-methyl-2-oxobutanoate dehydrogenase (2-methylpropanoyl-transferring) (EC 1.2.4.4), encoded by COBRAProtein1053 [BMD_4424] or COBRAProtein1054 [BMD_4425].
- CoA + [Dihydrolipoyllysine-residue(2-methylpropanoyl)transferase]S-(2-methylbutanoyl)dihydrolipoyllysine → (S)-2-Methylbutanoyl-CoA + EnzymeN6-(dihydrolipoyl)lysine in the cytoplasm. dihydrolipoyllysine-residue acetyltransferase (EC 2.3.1.168), encoded by COBRAProtein1063 [BMD_4423].
- Succinyl-CoA + EnzymeN6-(dihydrolipoyl)lysine → CoA + [Dihydrolipoyllysine-residuesuccinyltransferase]S-succinyldihydrolipoyllysine in the cytoplasm. succinyl-CoA:enzyme N6-(dihydrolipoyl)lysine S-succinyltransferase (EC 2.3.1.61), encoded by COBRAProtein273 [BMD_2925]. PMID 2123031, 2450541, 15927046, 193830. Closed in the default model.
- 3-Carboxy-1-hydroxypropyl-ThPP + EnzymeN6-(lipoyl)lysine ⇌ [Dihydrolipoyllysine-residuesuccinyltransferase]S-succinyldihydrolipoyllysine + Thiamindiphosphate in the cytoplasm. oxoglutarate dehydrogenase (succinyl-transferring) (EC 1.2.4.2), encoded by COBRAProtein272 [BMD_2926].
- 2-Oxoglutarate + Thiamindiphosphate ⇌ CO2 + 3-Carboxy-1-hydroxypropyl-ThPP in the cytoplasm. oxoglutarate dehydrogenase (succinyl-transferring) (EC 1.2.4.2), encoded by COBRAProtein272 [BMD_2926]. PMID 1452037, 2123030, 15927046, 193830.
- ADP + Thiamindiphosphate → AMP + Thiamintriphosphate in the cytoplasm. adenylate kinase (EC 2.7.4.3), encoded by COBRAProtein525 [BMD_0155].
- ATP + Thiamindiphosphate → ADP + Thiamintriphosphate in the cytoplasm. thiamine pyrophosphokinase (EC 2.7.6.2), encoded by COBRAProtein526 [BMD_4219].
- H2O + Thiamindiphosphate → H+ + Orthophosphate + Thiaminmonophosphate in the cytoplasm. thiamin diphosphate phosphohydrolase (EC 3.6.1.0), encoded by COBRAProtein527 [BMD_4221].
- H2O + Thiaminmonophosphate → Orthophosphate + Thiamine in the cytoplasm. thiamin monophosphate phosphohydrolase (EC 3.1.3.1, 3.1.3.100), encoded by COBRAProtein528 [BMD_1205] or COBRAProtein529 [BMD_1496] or COBRAProtein527 [BMD_4221].
- H2O + Thiamine → H+ + 4-Amino-5-hydroxymethyl-2-methylpyrimidine + 5-(2-Hydroxyethyl)-4-methylthiazole in the cytoplasm. thiaminase (transcriptional activator TenA) (EC 3.5.99.2), encoded by COBRAProtein524 [BMD_2097] or COBRAProtein523 [BMD_0885].
- ATP + 4-Amino-5-hydroxymethyl-2-methylpyrimidine → H+ + ADP + 4-Amino-2-methyl-5-phosphomethylpyrimidine in the cytoplasm. hydroxymethylpyrimidine/phosphomethylpyrimidine kinase (EC 2.7.1.49), encoded by COBRAProtein520 [BMD_0556].
- ATP + 4-Amino-2-methyl-5-phosphomethylpyrimidine → ADP + 2-Methyl-4-amino-5-hydroxymethylpyrimidinediphosphate in the cytoplasm. hydroxymethylpyrimidine/phosphomethylpyrimidine kinase (EC 2.7.4.7), encoded by COBRAProtein520 [BMD_0556].
- H+ + 2-Methyl-4-amino-5-hydroxymethylpyrimidinediphosphate + 4-Methyl-5-(2-phosphoethyl)-thiazole → Diphosphate + Thiaminmonophosphate in the cytoplasm. thiamine-phosphate pyrophosphorylase (EC 2.5.1.3), encoded by COBRAProtein522 [BMD_2116].
- 2-Methyl-4-amino-5-hydroxymethylpyrimidinediphosphate + 2-(2-Carboxy-4-methylthiazol-5-yl)ethylphosphate → Diphosphate + CO2 + Thiaminmonophosphate in the cytoplasm. thiamine phosphate synthase (EC 2.5.1.3), encoded by COBRAProtein522 [BMD_2116].
- ATP + 5-(2-Hydroxyethyl)-4-methylthiazole → H+ + ADP + 4-Methyl-5-(2-phosphoethyl)-thiazole in the cytoplasm. hydroxyethylthiazole kinase (EC 2.7.1.50), encoded by COBRAProtein521 [BMD_2115].
- ATP + Thiamine → H+ + AMP + Thiamindiphosphate in the cytoplasm. thiamine pyrophosphokinase (EC 2.7.6.2), encoded by COBRAProtein526 [BMD_4219].
- Pyruvate + Thiamindiphosphate ⇌ CO2 + 2-(alpha-Hydroxyethyl)thiaminediphosphate in the cytoplasm. pyruvate dehydrogenase (acetyl-transferring) (EC 1.2.4.1), encoded by COBRAProtein1051 [BMD_1326] and COBRAProtein1052 [BMD_1327].
- EnzymeN6-(lipoyl)lysine + 2-(alpha-Hydroxyethyl)thiaminediphosphate ⇌ Thiamindiphosphate + [Dihydrolipoyllysine-residueacetyltransferase]S-acetyldihydrolipoyllysine in the cytoplasm. pyruvate dehydrogenase (acetyl-transferring) (EC 1.2.4.1), encoded by COBRAProtein1051 [BMD_1326] or COBRAProtein1052 [BMD_1327].
- Acetyl-CoA + EnzymeN6-(dihydrolipoyl)lysine ⇌ CoA + [Dihydrolipoyllysine-residueacetyltransferase]S-acetyldihydrolipoyllysine in the cytoplasm. dihydrolipoyllysine-residue acetyltransferase (EC 2.3.1.12), encoded by COBRAProtein1062 [BMD_1874] or COBRAProtein1061 [BMD_1328].
- 2-Oxobutanoate + Thiamindiphosphate → CO2 + 2-(alpha-Hydroxypropyl)thiaminediphosphate in the cytoplasm. 3-methyl-2-oxobutanoate dehydrogenase (2-methylpropanoyl-transferring) (EC 1.2.4.4), encoded by COBRAProtein1053 [BMD_4424] and COBRAProtein1054 [BMD_4425].
- EnzymeN6-(lipoyl)lysine + 2-(alpha-Hydroxypropyl)thiaminediphosphate → Thiamindiphosphate + EnzymeN6-(S-propyldihydrolipoyl)lysine in the cytoplasm. 3-methyl-2-oxobutanoate dehydrogenase (2-methylpropanoyl-transferring) (EC 1.2.4.4), encoded by COBRAProtein1053 [BMD_4424] or COBRAProtein1054 [BMD_4425].
- CoA + EnzymeN6-(S-propyldihydrolipoyl)lysine → Propanoyl-CoA + EnzymeN6-(dihydrolipoyl)lysine in the cytoplasm. dihydrolipoyllysine-residue acetyltransferase (EC 2.3.1.168), encoded by COBRAProtein1063 [BMD_4423].
- NAD+ + EnzymeN6-(dihydrolipoyl)lysine ⇌ NADH + H+ + EnzymeN6-(lipoyl)lysine in the cytoplasm. enzyme N6-(dihydrolipoyl)lysine:NAD+ oxidoreductase (EC 1.8.1.4), encoded by COBRAProtein59 [BMD_4426] or COBRAProtein58 [BMD_1875] or COBRAProtein57 [BMD_1329].
- EnzymeN6-(lipoyl)lysine + 2-Oxoadipate → CO2 + [Dihydrolipoyllysine-residuesuccinyltransferase]S-glutaryldihydrolipoyllysine in the cytoplasm. oxoglutarate dehydrogenase (succinyl-transferring) (EC 1.2.4.2), encoded by COBRAProtein272 [BMD_2926].
- EnzymeN6-(dihydrolipoyl)lysine + Glutaryl-CoA ⇌ CoA + [Dihydrolipoyllysine-residuesuccinyltransferase]S-glutaryldihydrolipoyllysine in the cytoplasm. dihydrolipoyllysine-residue succinyltransferase (EC 2.3.1.61), encoded by COBRAProtein273 [BMD_2925].
- EnzymeN6-(lipoyl)lysine + 2-Methyl-1-hydroxypropyl-ThPP → Thiamindiphosphate + [Dihydrolipoyllysine-residue(2-methylpropanoyl)transferase]S-(2-methylpropanoyl)dihydrolipoyllysine in the cytoplasm. 3-methyl-2-oxobutanoate dehydrogenase (2-methylpropanoyl-transferring) (EC 1.2.4.4), encoded by COBRAProtein1053 [BMD_4424] or COBRAProtein1054 [BMD_4425].
- CoA + [Dihydrolipoyllysine-residue(2-methylpropanoyl)transferase]S-(2-methylpropanoyl)dihydrolipoyllysine → Isobutyryl-CoA + EnzymeN6-(dihydrolipoyl)lysine in the cytoplasm. dihydrolipoyllysine-residue acetyltransferase (EC 2.3.1.168), encoded by COBRAProtein1063 [BMD_4423].
- O2 + 2 Isobutyryl-CoA → 2 H2O + 2 2-Methylprop-2-enoyl-CoA in the cytoplasm. acyl-CoA dehydrogenase (EC 1.3.8.7), encoded by COBRAProtein109 [BMD_2315].
- H2O + 2-Methylprop-2-enoyl-CoA ⇌ (S)-3-Hydroxyisobutyryl-CoA in the cytoplasm. enoyl-CoA hydratase (EC 4.2.1.17), encoded by COBRAProtein110 [BMD_4718]. PMID 670223.
- H2O + (S)-3-Hydroxyisobutyryl-CoA → H+ + CoA + 3-Hydroxy-2-methylpropanoate in the cytoplasm. 3-hydroxyisobutyryl-CoA hydrolase (EC 3.1.2.4), no gene assigned.
- NAD+ + 3-Hydroxy-2-methylpropanoate ⇌ NADH + H+ + (S)-Methylmalonatesemialdehyde in the cytoplasm. 3-hydroxyacyl-CoA dehydrogenase (EC 1.1.1.35), encoded by COBRAProtein111 [BMD_4992].
- NAD+ + H2O + (S)-Methylmalonatesemialdehyde → NADH + 2 H+ + Methylmalonate in the cytoplasm. aldehyde dehydrogenase (NAD+) (EC 1.2.1.3), encoded by COBRAProtein85 [BMD_3376] or COBRAProtein84 [BMD_2096] or COBRAProtein83 [BMD_1546]. PMID 6420390, 15927046.
- NAD+ + CoA + (S)-Methylmalonatesemialdehyde → NADH + CO2 + Propanoyl-CoA in the cytoplasm. malonate-semialdehyde dehydrogenase (acetylating) / methylmalonate-semialdehyde dehydrogenase (EC 1.2.1.27), encoded by COBRAProtein115 [BMD_4404] or COBRAProtein113 [BMD_0493] or COBRAProtein114 [BMD_1655].
- CoA + 2-Methylacetoacetyl-CoA ⇌ Acetyl-CoA + Propanoyl-CoA in the cytoplasm. acetyl-CoA acyltransferase (fadA) (EC 2.3.1.16), encoded by COBRAProtein112 [BMD_4991].
- H2O + 2,3,4,5-Tetrahydrodipicolinate + Acetyl-CoA → CoA + N-Acetyl-L-2-amino-6-oxopimelate in the cytoplasm. tetrahydrodipicolinate N-acetyltransferase (EC 2.3.1.89), encoded by COBRAProtein121 [BMD_1310].
- H2O + Oxaloacetate + Acetyl-CoA ⇌ H+ + CoA + Citrate in the cytoplasm. citrate synthase (gltA) (EC 2.3.3.1), encoded by COBRAProtein269 [BMD_4756] or COBRAProtein268 [BMD_3077]. PMID 9393732, 13664899.
- Citrate ⇌ Isocitrate in the cytoplasm. aconitate hydratase 1 (EC 4.2.1.3), encoded by COBRAProtein270 [BMD_2546].
- NADP+ + Isocitrate ⇌ H+ + NADPH + Oxalosuccinate in the cytoplasm. isocitrate:NADP+ oxidoreductase (EC 1.1.1.42), encoded by COBRAProtein271 [BMD_4755]. PMID 17086410, 2450541, 9741972.
- Oxalosuccinate ⇌ 2-Oxoglutarate + CO2 in the cytoplasm. isocitrate dehydrogenase (icd) (EC 1.1.1.42), encoded by COBRAProtein271 [BMD_4755].
- 2-Oxoglutarate + beta-Alanine → L-Glutamate + 3-Oxopropanoate in the cytoplasm. 4-aminobutyrate aminotransferase (gabT) / (S)-3-amino-2-methylpropionate transaminase (puuE) (EC 2.6.1.19), encoded by COBRAProtein16 [BMD_4063] or COBRAProtein15 [BMD_2335] or COBRAProtein13 [BMD_0945] or COBRAProtein14 [BMD_1076].
- NAD+ + CoA + 3-Oxopropanoate → NADH + CO2 + Acetyl-CoA in the cytoplasm. malonate-semialdehyde dehydrogenase (acetylating) / methylmalonate-semialdehyde dehydrogenase (EC 1.2.1.18), encoded by COBRAProtein115 [BMD_4404] or COBRAProtein113 [BMD_0493] or COBRAProtein114 [BMD_1655].
- Acetyl-CoA + alpha-D-Glucosamine1-phosphate ⇌ H+ + CoA + N-Acetyl-alpha-D-glucosamine1-phosphate in the cytoplasm. bifunctional UDP-N-acetylglucosamine pyrophosphorylase / Glucosamine-1-phosphate N-acetyltransferase (EC 2.3.1.157), encoded by COBRAProtein351 [BMD_0067].
- H+ + UTP + N-Acetyl-alpha-D-glucosamine1-phosphate ⇌ Diphosphate + UDP-N-acetyl-D-glucosamine in the cytoplasm. bifunctional UDP-N-acetylglucosamine pyrophosphorylase / Glucosamine-1-phosphate N-acetyltransferase (EC 2.7.7.23), encoded by COBRAProtein351 [BMD_0067].
- UDP-N-acetyl-D-glucosamine → UDP-N-acetyl-D-mannosamine in the cytoplasm. UDP-N-acetylglucosamine 2-epimerase (wecB) (EC 5.1.3.14), encoded by COBRAProtein352 [BMD_5144].
- UDP-N-acetyl-D-mannosamine + N-Acetyl-D-glucosaminyldiphosphoundecaprenol ⇌ UDP + N-Acetyl-beta-D-mannosaminyl-1,4-N-acetyl-D-glucosaminyldiphosphoundecaprenol in the cytoplasm. UDP-N-acetyl-D-mannosamine:N-acetyl-beta-D-|glucosaminyldiphosphoundecaprenol|beta-1,4-N-acetylmannosaminyltransferase (EC 2.4.1.187), encoded by COBRAProtein1091 [BMD_5115].
- 45 CDP-glycerol + N-Acetyl-beta-D-mannosaminyl-1,4-N-acetyl-D-glucosaminyldiphosphoundecaprenol ⇌ 45 CMP + Prenol-45n teichoic acid in the cytoplasm. CDP-glycerol:poly(glycerophosphate) glycerophosphotransferase (EC 2.7.8.12), no gene assigned.
- 45 ATP + 45 D-Alanine + Prenol-45n teichoic acid → 45 AMP + 45 Diphosphate + Prenol-45n teichoic acid-alanine substituted in the cytoplasm. D-alanine-poly(phosphoribitol) ligase (EC 6.1.1.13), no gene assigned.
- Prenol-45n teichoic acid-alanine substituted + Peptidoglycan polymer (n-1 subunits) ⇌ all-trans-Undecaprenylphosphate + glycerol teichoic acid (n=45), linked, D-ala substituted in the cytoplasm. Teichoic acid (D-alanine substituted) export (EC 3.6.3.40), no gene assigned.
- UDP-N-acetylmuramoyl-L-alanyl-D-glutamyl-6-carboxy-L-lysyl-D-alanyl-D-alanine + all-trans-Undecaprenylphosphate ⇌ UDP-N-acetylmuramoyl-L-alanyl-D-glutamyl-meso-2,6-diaminopimeloyl-D-alanyl-D-alanine + Undecaprenyl-diphospho-N-acetylmuramoyl-L-alanyl-D-glutamyl-meso-2,6 in the cytoplasm. Undecaprenyl-diphosphate phosphohydrolase|undecaprenyl-diphosphatase|undecaprenyl-diphosphatase (periplasm)|Undecaprenyl-diphosphate phosphohydrolase|UDCPDP|Undecaprenyl-diphosphatase (EC 2.7.8.13), encoded by COBRAProtein1098 [BMD_4266].
- UDP-N-acetyl-D-glucosamine + Undecaprenyl-diphospho-N-acetylmuramoyl-L-alanyl-D-glutamyl-meso-2,6 ⇌ UDP + Undecaprenyl-diphospho-N-acetylmuramoyl-(N-acetylglucosamine)-L-alanyl-D-glutamyl-meso-2,6-diaminopimeloyl-D-alanyl-D-alanine in the cytoplasm. UDP-N-acetylglucosamine-N-acetylmuramyl-(pentapeptide)pyrophosphoryl-undecaprenol N-acetylglucosamine transferase|UAGPT3|UDP-N-acetylglucosamine-N-acetylmuramyl--pentapeptidepyrophosphoryl-undecaprenolN-acetylglucosaminetransferase|udp-n-acetylglucosamine:n-acetylmuramyl-(pentapeptide) pyrophosphoryl-undecaprenol n-acetylglucosamine transferase (EC 2.4.1.227), encoded by COBRAProtein1090 [BMD_3054].